Glycine, serine and threonine metabolism in Streptomyces coelicolor A3(2)
Subsystem of modelS (sulheim/iKS1317), a genome-scale metabolic model of Streptomyces coelicolor A3(2). It holds 16 reactions and 7 genes.
The model file names no subsystems; reactions are grouped by the subsystem or pathway that their identifiers have in BiGG, VMH, KEGG or MetaCyc, so a group may be only a fragment of its pathway.

reaction | equation | compartment | EC | gene rule | PMID
ALAS: 5-aminolevulinate synthase | Glycine + H+ + Succinyl-CoA -> 5-Amino-4-oxopentanoate + CO2 + Coenzyme A | cytoplasm | 2.3.1.37 | - | -
BETALDHx: betaine-aldehyde dehydrogenase | Betaine aldehyde + H2O + Nicotinamide adenine dinucleotide -> Glycine betaine + 2 H+ + Nicotinamide adenine dinucleotide - reduced | cytoplasm | 1.2.1.8 | SCO4828 | -
BTAOR: betaine aldehyde:oxygen oxidoreductase | Betaine aldehyde + H2O + O2 -> Glycine betaine + Hydrogen peroxide + H+ | cytoplasm | 1.1.3.17 | - | -
DABAACT: L-2,4-diaminobutyrate acetyltransferase | L-2,4-Diaminobutanoate + Acetyl-CoA -> Coenzyme A + N4-acetyl-L-2.4-diaminobutanoate | cytoplasm | 2.3.1.178 | SCI39.11 [SCO1864] | -
ECTS: L-ectoine synthase | N4-acetyl-L-2.4-diaminobutanoate -> L-ectoine + H2O + H+ | cytoplasm | 4.2.1.108 | ectC [SCO1866] | -
DABAAT: DABA aminotransferase | L-2,4-Diaminobutanoate + 2-Oxoglutarate + H+ <-> L-Aspartate 4-semialdehyde + L-Glutamate | cytoplasm | 2.6.1.76 | SCI39.12 [SCO1865] or SC4H2.20 [SCO5799] | -
GLYDHD: Glycine dehydrogenase (decarboxylating) | Glycine + Lipoylprotein -> S-Aminomethyldihydrolipoylprotein + CO2 | cytoplasm | 1.4.4.2 | SC10A9.20c [SCO1378] | -
PSSA150: Phosphatidylserine syntase (n-C15:0) | CDP-1,2-dipentadecanoylglycerol + L-Serine -> CMP + H+ + phosphatidylserine (dipentadecanoyl, n-C15:0) | cytoplasm | 2.7.8.8 | SC9C7.03c [SCO6467] | -
PSSA170: Phosphatidylserine syntase (n-C17:0) | CDP-1,2-diheptadecanoylglycerol + L-Serine -> CMP + H+ + phosphatidylserine (diheptadecanoyl, n-C17:0) | cytoplasm | 2.7.8.8 | SC9C7.03c [SCO6467] | -
PSSAai150: Phosphatidylserine syntase (ante-iso-C15:0) | CDP-1,2-diante-isopentadecanoylglycerol + L-Serine -> CMP + H+ + phosphatidylserine (diante-isopentadecanoyl, ante-iso-C15:0) | cytoplasm | 2.7.8.8 | SC9C7.03c [SCO6467] | -
PSSAai170: Phosphatidylserine syntase (ante-iso-C17:0) | CDP-1,2-diante-isoheptadecanoylglycerol + L-Serine -> CMP + H+ + phosphatidylserine (diante-isoheptadecanoyl, ante-iso-C17:0) | cytoplasm | 2.7.8.8 | SC9C7.03c [SCO6467] | -
PSSAi140: Phosphatidylserine syntase (iso-C14:0) | CDP-1,2-diisotetradecanoylglycerol + L-Serine -> CMP + H+ + phosphatidylserine (diisotetradecanoyl, iso-C14:0) | cytoplasm | 2.7.8.8 | SC9C7.03c [SCO6467] | -
PSSAi150: Phosphatidylserine syntase (iso-C15:0) | CDP-1,2-diisopentadecanoylglycerol + L-Serine -> CMP + H+ + phosphatidylserine (diisopentadecanoyl, iso-C15:0) | cytoplasm | 2.7.8.8 | SC9C7.03c [SCO6467] | -
PSSAi160: Phosphatidylserine syntase (iso-C16:0) | CDP-1,2-diisohexadecanoylglycerol + L-Serine -> CMP + H+ + phosphatidylserine (diisohexadecanoyl, iso-C16:0) | cytoplasm | 2.7.8.8 | SC9C7.03c [SCO6467] | -
PSSAi170: Phosphatidylserine syntase (iso-C17:0) | CDP-1,2-diisoheptadecanoylglycerol + L-Serine -> CMP + H+ + phosphatidylserine (diisoheptadecanoyl, iso-C17:0) | cytoplasm | 2.7.8.8 | SC9C7.03c [SCO6467] | -
PSSAi180: Phosphatidylserine syntase (iso-C18:0) | CDP-1,2-diisooctadecanoylglycerol + L-Serine -> CMP + H+ + phosphatidylserine (diisooctadecanoyl, iso-C18:0) | cytoplasm | 2.7.8.8 | SC9C7.03c [SCO6467] | -